One subsystem of The Consensus Genome-Scale Metabolic Model of Yeast (saranicolesousa/S4WC), a genome-scale metabolic model of Saccharomyces cerevisiae S288C: 14 reactions and 1 gene.

1. H2O transport, cytoplasm-vacuolar membrane
   H2O [cytoplasm] <-> H2O [vacuolar membrane]
   MetaNetX MNXR98641

2. phosphate transport, cytoplasm-vacuolar membrane
   phosphate [cytoplasm] <-> phosphate [vacuolar membrane]
   Genes: PHO91
   MetaNetX MNXR102871

3. H+ transport, cytoplasm-vacuolar membrane
   H+ [cytoplasm] <-> H+ [vacuolar membrane]
   MetaNetX MNXR100765

4. ATP transport, cytoplasm-vacuolar membrane
   ATP [cytoplasm] <-> ATP [vacuolar membrane]
   MetaNetX MNXR96140

5. ADP transport, cytoplasm-vacuolar membrane
   ADP [cytoplasm] <-> ADP [vacuolar membrane]
   MetaNetX MNXR95484

6. carbon dioxide transport, cytoplasm-vacuolar membrane
   CO2 [cytoplasm] <-> CO2 [vacuolar membrane]
   MetaNetX MNXR96810

7. 1-phosphatidyl-1D-myo-inositol 3,5-bisphosphate (1-16:0, 2-16:1) transport, vacuolar membrane-cytoplasm
   1-phosphatidyl-1D-myo-inositol 3,5-bisphosphate (1-16:0, 2-16:1) [vacuolar membrane] <-> 1-phosphatidyl-1D-myo-inositol 3,5-bisphosphate (1-16:0, 2-16:1) [cytoplasm]

8. 1-phosphatidyl-1D-myo-inositol 3,5-bisphosphate (1-16:1, 2-16:1) transport, vacuolar membrane-cytoplasm
   1-phosphatidyl-1D-myo-inositol 3,5-bisphosphate (1-16:1, 2-16:1) [vacuolar membrane] <-> 1-phosphatidyl-1D-myo-inositol 3,5-bisphosphate (1-16:1, 2-16:1) [cytoplasm]

9. 1-phosphatidyl-1D-myo-inositol 3,5-bisphosphate (1-18:0, 2-16:1) transport, vacuolar membrane-cytoplasm
   1-phosphatidyl-1D-myo-inositol 3,5-bisphosphate (1-18:0, 2-16:1) [vacuolar membrane] <-> 1-phosphatidyl-1D-myo-inositol 3,5-bisphosphate (1-18:0, 2-16:1) [cytoplasm]

10. 1-phosphatidyl-1D-myo-inositol 3,5-bisphosphate (1-18:1, 2-16:1) transport, vacuolar membrane-cytoplasm
   1-phosphatidyl-1D-myo-inositol 3,5-bisphosphate (1-18:1, 2-16:1) [vacuolar membrane] <-> 1-phosphatidyl-1D-myo-inositol 3,5-bisphosphate (1-18:1, 2-16:1) [cytoplasm]

11. 1-phosphatidyl-1D-myo-inositol 3,5-bisphosphate (1-16:0, 2-18:1) transport, vacuolar membrane-cytoplasm
   1-phosphatidyl-1D-myo-inositol 3,5-bisphosphate (1-16:0, 2-18:1) [vacuolar membrane] <-> 1-phosphatidyl-1D-myo-inositol 3,5-bisphosphate (1-16:0, 2-18:1) [cytoplasm]

12. 1-phosphatidyl-1D-myo-inositol 3,5-bisphosphate (1-16:1, 2-18:1) transport, vacuolar membrane-cytoplasm
   1-phosphatidyl-1D-myo-inositol 3,5-bisphosphate (1-16:1, 2-18:1) [vacuolar membrane] <-> 1-phosphatidyl-1D-myo-inositol 3,5-bisphosphate (1-16:1, 2-18:1) [cytoplasm]

13. 1-phosphatidyl-1D-myo-inositol 3,5-bisphosphate (1-18:0, 2-18:1) transport, vacuolar membrane-cytoplasm
   1-phosphatidyl-1D-myo-inositol 3,5-bisphosphate (1-18:0, 2-18:1) [vacuolar membrane] <-> 1-phosphatidyl-1D-myo-inositol 3,5-bisphosphate (1-18:0, 2-18:1) [cytoplasm]

14. 1-phosphatidyl-1D-myo-inositol 3,5-bisphosphate (1-18:1, 2-18:1) transport, vacuolar membrane-cytoplasm
   1-phosphatidyl-1D-myo-inositol 3,5-bisphosphate (1-18:1, 2-18:1) [vacuolar membrane] <-> 1-phosphatidyl-1D-myo-inositol 3,5-bisphosphate (1-18:1, 2-18:1) [cytoplasm]

Subsystem: Transport [c, vm]